Cardiolipin Biosynthesis CL(i-13:0/18:0/19:0/23:0) (SMP0320422, PW326092)

Organism: Mus musculus
Category: Metabolite Pathway / Metabolic
Propagated by homology from PW241818

Summary
Cardiolipin (CL) is an important component of the inner mitochondrial membrane where it constitutes about 20% of the total lipid composition. It is essential for the optimal function of numerous enzymes that are involved in mitochondrial energy metabolism (Wikipedia). Cardiolipin biosynthesis occurs mainly in the mitochondria, but there also exists an alternative synthesis route for CDP-diacylglycerol that takes place in the endoplasmic reticulum. This second route may supplement this pathway. All membrane-localized enzymes are coloured dark green in the image. First, dihydroxyacetone phosphate (or glycerone phosphate) from glycolysis is used by the cytosolic enzyme glycerol-3-phosphate dehydrogenase [NAD(+)] to synthesize sn-glycerol 3-phosphate. Second, the mitochondrial outer membrane enzyme glycerol-3-phosphate acyltransferase esterifies an acyl-group to the sn-1 position of sn-glycerol 3-phosphate to form 1-acyl-sn-glycerol 3-phosphate (lysophosphatidic acid or LPA). Third, the enzyme 1-acyl-sn-glycerol-3-phosphate acyltransferase converts LPA into phosphatidic acid (PA or 1,2-diacyl-sn-glycerol 3-phosphate) by esterifying an acyl-group to the sn-2 position of the glycerol backbone. PA is then transferred to the inner mitochondrial membrane to continue cardiolipin synthesis. Fourth, magnesium-dependent phosphatidate cytidylyltransferase catalyzes the conversion of PA into CDP-diacylglycerol. Fifth, CDP-diacylglycerol--glycerol-3-phosphate 3-phosphatidyltransferase synthesizes phosphatidylglycerophosphate (PGP). Sixth, phosphatidylglycerophosphatase and protein-tyrosine phosphatase dephosphorylates PGP to form phosphatidylglycerol (PG). Last, cardiolipin synthase catalyzes the synthesis of cardiolipin by transferring a phosphatidyl group from a second CDP-diacylglycerol to PG. It requires a divalent metal cation cofactor.

Reactions among these elements
1. Dihydroxyacetone phosphate + NADH => Glycerol 3-phosphate + NAD; catalysed by Glycerol-3-phosphate dehydrogenase [NAD(+)], cytoplasmic (Gpd1)
2. Isotridecanoyl-CoA + Glycerol 3-phosphate => Coenzyme A + LysoPA(i-13:0/0:0); catalysed by Glycerol-3-phosphate acyltransferase

Proteins
Glycerol-3-phosphate dehydrogenase [NAD(+)], cytoplasmic (Gpd1, P13707); Glycerol-3-phosphate dehydrogenase [NAD(+)], cytoplasmic (Gpd1, Q5DTS5); 1-Acyl-sn-glycerol-3-phosphate acyltransferase epsilon (Agpat5, Q9D1E8); 1-acyl-sn-glycerol-3-phosphate acyltransferase epsilon (Agpat5, Q8CGN6); Phosphatidate cytidylyltransferase 2 (Cds2, Q99L43); Phosphatidate cytidylyltransferase 2 (Cds2, Q6NSU1); CDP-diacylglycerol--glycerol-3-phosphate 3-phosphatidyltransferase, mitochondrial (Pgs1, Q8BHF7); CDP-diacylglycerol--glycerol-3-phosphate 3-phosphatidyltransferase, mitochondrial (Pgs1, Q8R4R7); Phosphatidylglycerophosphatase and protein-tyrosine phosphatase 1 (Ptpmt1, Q66GT5); Phosphatidylglycerophosphatase and protein-tyrosine phosphatase 1 (Ptpmt1, Q9D622); Glycerol-3-phosphate acyltransferase; Cardiolipin synthase

Genes in the diagram
Gpam, Crls1

Metabolites
Coenzyme A; Cytidine monophosphate; Cytidine triphosphate; Dihydroxyacetone phosphate; Glycerol 3-phosphate; Hydrogen Ion; Isotridecanoyl-CoA; LysoPA(i-13:0/0:0); NAD; NADH; PG(16:0/16:0); Phosphate; Pyrophosphate; Stearoyl-CoA; Water

References
PMID 3027100, PMID 3755721, PMID 3015943, PMID 1721057, PMID 16682971, PMID 16141072